Alanine, aspartate and glutamate metabolism in Corynebacterium glutamicum (strain R)
Subsystem of Path2Models BMID000000141340, a genome-scale metabolic model of Corynebacterium glutamicum (strain R). It holds 29 reactions and 47 genes.
The model assigns no subsystems; reactions are grouped by the KEGG pathway of their KEGG reaction, so a group may be only a fragment of its pathway. Arrows are two-way because the pipeline did not curate directions.

1. 5-phosphoribosylamine:diphosphate phospho-alpha-D-ribosyltransferase (glutamate-amidating) (MNXR55597_i), EC 2.4.2.14
   H2O + L-glutamine zwitterion + 5-phosphoribosyl diphosphate ⇌ diphosphate(3-) + 5-phosphonato-D-ribosylaminium(1-) + L-glutamate  (intracellular)
   Genes: cgR_2487 or MetaCyc_GJBE_2608_MONOMER
   KEGG R01072

2. hydrogen-carbonate:L-glutamine amido-ligase (ADP-forming, carbamate-phosphorylating) (MNXR33037_i), EC 6.3.5.5
   H2O + 2 ATP + L-glutamine zwitterion + bicarbonate ⇌ 2 H(+) + carbamoyl phosphate(2-) + 2 ADP + L-glutamate + phosphate  (intracellular)
   Genes: cgR_1658 or cgR_1659 or MetaCyc_GJBE_1732_MONOMER or MetaCyc_GJBE_1733_MONOMER
   KEGG R00575

3. carbamoyl-phosphate:L-aspartate carbamoyltransferase (MNXR856_i), EC 2.1.3.2
   H(+) + N-carbamoyl-L-aspartate(2-) + phosphate ⇌ carbamoyl phosphate(2-) + L-aspartate(1-)  (intracellular)
   Genes: cgR_1661 or MetaCyc_GJBE_1735_MONOMER
   KEGG R01397

4. IMP:L-aspartate ligase (GDP-forming) (MNXR54990_i), EC 6.3.4.4
   H(+) + IMP(2-) + L-aspartate(1-) + GTP ⇌ 2 H(+) + GDP(2-) + N(6)-(1,2-dicarboxylatoethyl)-AMP(4-) + phosphate  (intracellular)
   Genes: cgR_2663 or MetaCyc_GJBE_2789_MONOMER
   KEGG R01135

5. N6-(1,2-dicarboxyethyl)AMP AMP-lyase (fumarate-forming) (MNXR514_i), EC 4.3.2.2
   AMP + fumarate(2-) ⇌ N(6)-(1,2-dicarboxylatoethyl)-AMP(4-)  (intracellular)
   Genes: cgR_2502 or MetaCyc_GJBE_2623_MONOMER
   KEGG R01083

6. L-aspartate:L-glutamine amido-ligase (AMP-forming) (MNXR33036_i), EC 6.3.5.4
   H2O + ATP + L-glutamine zwitterion + L-aspartate(1-) ⇌ H(+) + diphosphate(3-) + AMP + L-asparagine zwitterion + L-glutamate  (intracellular)
   Genes: cgR_2077 or cgR_2025 or cgR_0263 or cgR_0264
   KEGG R00578

7. L-Asparagine amidohydrolase (MNXR842_i), EC 3.5.1.1, 3.5.1.38, 3.5.5.4
   NH4(+) + L-aspartate(1-) ⇌ L-asparagine zwitterion + H2O  (intracellular)
   Genes: cgR_2025 or cgR_2077
   KEGG R00485

8. L-aspartate:ammonia ligase (AMP-forming) (MNXR844_i), EC 6.3.1.1, 6.3.5.4
   H(+) + diphosphate(3-) + AMP + L-asparagine zwitterion ⇌ NH4(+) + ATP + L-aspartate(1-)  (intracellular)
   Genes: cgR_2025 or cgR_2077
   KEGG R00483

9. L-Citrulline:L-aspartate ligase (AMP-forming) (MNXR783_i), EC 6.3.4.5
   H(+) + diphosphate(3-) + AMP + (N(omega)-L-arginino)succinate(1-) ⇌ L-citrulline zwitterion + ATP + L-aspartate(1-)  (intracellular)
   Genes: cgR_1463 or MetaCyc_GJBE_1530_MONOMER
   KEGG R01954

10. L-Aspartate ammonia-lyase (MNXR869_i), EC 3.5.1.38, 4.3.1.1
   NH4(+) + fumarate(2-) ⇌ L-aspartate(1-)  (intracellular)
   Genes: cgR_1563 or cgR_2809 or MetaCyc_GJBE_1635_MONOMER
   KEGG R00490

11. L-alanine:oxaloacetate aminotransferase (MNXR14595_i), EC 2.6.1.12
   pyruvate + L-aspartate(1-) ⇌ L-alanine zwitterion + oxaloacetate  (intracellular)
   Genes: cgR_2734
   KEGG R00400

12. L-Alanine:2-oxoglutarate aminotransferase (MNXR32635_i), EC 2.6.1.2
   pyruvate + L-glutamate ⇌ 2-oxoglutarate + L-alanine zwitterion  (intracellular)
   Genes: cgR_2734 or MetaCyc_GJBE_2862_MONOMER
   KEGG R00258

13. L-Glutamate:NADP+ oxidoreductase (transaminating) (MNXR31609_i), EC 1.4.1.13
   H(+) + 2-oxoglutarate + L-glutamine zwitterion + NADPH ⇌ NADP(+) + 2 L-glutamate  (intracellular)
   Genes: cgR_0263 or cgR_0264 or cgR_1964 or cgR_2827 or cgR_2077 or MetaCyc_GJBE_276_MONOMER
   KEGG R00114

14. L-glutamate:NAD+ oxidoreductase (transaminating) (MNXR31608_i), EC 1.4.1.14
   H(+) + NADH(2-) + 2-oxoglutarate + L-glutamine zwitterion ⇌ NAD(+) + 2 L-glutamate  (intracellular)
   Genes: cgR_0263 or cgR_0264 or cgR_1964 or cgR_2827 or cgR_2077
   KEGG R00093

15. L-glutamate:NAD+ oxidoreductase (deaminating) (MNXR32818_i), EC 1.4.1.2, 1.4.1.3, 1.4.1.4
   H2O + NAD(+) + L-glutamate ⇌ H(+) + NADH(2-) + NH4(+) + 2-oxoglutarate  (intracellular)
   Genes: cgR_2827 or cgR_1964 or cgR_0263 or cgR_0264
   KEGG R00243

16. L-Glutamate:NADP+ oxidoreductase (deaminating) (MNXR33333_i), EC 1.4.1.13, 1.4.1.2, 1.4.1.3, 1.4.1.4
   H2O + NADP(+) + L-glutamate ⇌ H(+) + NH4(+) + 2-oxoglutarate + NADPH  (intracellular)
   Genes: cgR_2827 or cgR_1964 or cgR_0263 or cgR_0264 or MetaCyc_GJBE_276_MONOMER or MetaCyc_GJBE_2048_MONOMER
   KEGG R00248

17. 4-aminobutanoate:2-oxoglutarate aminotransferase (MNXR30569_i), EC 2.6.1.19
   4-oxobutanoate + L-glutamate ⇌ 4-aminobutanoate + 2-oxoglutarate  (intracellular)
   Genes: cgR_0582 or MetaCyc_GJBE_611_MONOMER
   KEGG R01648

18. 4-aminobutyrate transaminase (pyruvate dependent) (MNXR22781_i), EC 2.6.1.-, 2.6.1.96
   4-oxobutanoate + L-alanine zwitterion ⇌ 4-aminobutanoate + pyruvate  (intracellular)
   Genes: cgR_0582
   KEGG R10178

19. L-Alanine:glyoxylate aminotransferase (MNXR574_i), EC 2.6.1.44
   pyruvate + glycine ⇌ L-alanine zwitterion + glyoxylate  (intracellular)
   Genes: cgR_2734
   KEGG R00369

20. L-Alanine:NAD+ oxidoreductase (deaminating) (MNXR621_i), EC 1.4.1.1
   H2O + L-alanine zwitterion + NAD(+) ⇌ H(+) + NADH(2-) + NH4(+) + pyruvate  (intracellular)
   Genes: cgR_2734
   KEGG R00396

21. Succinate-semialdehyde:NAD+ oxidoreductase (MNXR4909_i), EC 1.2.1.16, 1.2.1.24
   2 H(+) + NADH(2-) + succinate(2-) ⇌ 4-oxobutanoate + H2O + NAD(+)  (intracellular)
   Genes: cgR_0068 or cgR_0583 or cgR_2615 or MetaCyc_GJBE_612_MONOMER
   KEGG R00713

22. (S)-1-pyrroline-5-carboxylate:NAD+ oxidoreductase (MNXR32068_i), EC 1.5.1.-, 1.5.1.12
   2 H2O + (S)-1-pyrroline-5-carboxylate + NAD(+) ⇌ H(+) + NADH(2-) + L-glutamate  (intracellular)
   Genes: cgR_0173
   KEGG R00707

23. L-Glutamate:ammonia ligase (ADP-forming) (MNXR32767_i), EC 6.3.1.2
   H(+) + L-glutamine zwitterion + ADP + phosphate ⇌ NH4(+) + ATP + L-glutamate  (intracellular)
   Genes: cgR_2093 or cgR_2106 or cgR_2392
   KEGG R00253

24. L-Glutamine amidohydrolase (MNXR32746_i), EC 1.4.1.13, 1.4.7.1, 3.5.1.2, 3.5.1.38, 4.3.3.6, 6.3.5.4, 6.3.5.5
   H2O + L-glutamine zwitterion ⇌ NH4(+) + L-glutamate  (intracellular)
   Genes: cgR_2392 or cgR_2093 or cgR_2106 or MetaCyc_GJBE_931_MONOMER or MetaCyc_GJBE_276_MONOMER or MetaCyc_GJBE_1732_MONOMER or MetaCyc_GJBE_1733_MONOMER or MetaCyc_GJBE_2496_MONOMER
   KEGG R00256

25. (S)-1-pyrroline-5-carboxylate:NADP+ oxidoreductase (MNXR32829_i), EC 1.5.1.12
   2 H2O + (S)-1-pyrroline-5-carboxylate + NADP(+) ⇌ H(+) + NADPH + L-glutamate  (intracellular)
   Genes: cgR_0173
   KEGG R00708

26. L-glutamine:D-fructose-6-phosphate isomerase (deaminating) (MNXR37162_i), EC 2.6.1.16
   L-glutamine zwitterion + beta-D-fructofuranose 6-phosphate(2-) ⇌ 2-ammonio-2-deoxy-D-glucopyranose 6-phosphate(1-) + L-glutamate  (intracellular)
   Genes: cgR_2143 or cgR_0759 or cgR_2549 or MetaCyc_GJBE_2236_MONOMER
   KEGG R00768

27. L-Aspartate:2-oxoglutarate aminotransferase (MNXR32641_i), EC 2.6.1.1
   oxaloacetate + L-glutamate ⇌ 2-oxoglutarate + L-aspartate(1-)  (intracellular)
   Genes: cgR_2734 or MetaCyc_GJBE_2862_MONOMER
   KEGG R00355

28. Succinate-semialdehyde:NADP+ oxidoreductase (MNXR4910_i), EC 1.2.1.16, 1.2.1.79
   2 H(+) + succinate(2-) + NADPH ⇌ 4-oxobutanoate + H2O + NADP(+)  (intracellular)
   Genes: cgR_0068 or cgR_0583 or cgR_2615 or MetaCyc_GJBE_2740_MONOMER or MetaCyc_GJBE_74_MONOMER
   KEGG R00714

29. 2-(Nomega-L-arginino)succinate arginine-lyase (fumarate-forming) (MNXR782_i), EC 4.3.2.1
   L-argininium(1+) + fumarate(2-) ⇌ (N(omega)-L-arginino)succinate(1-)  (intracellular)
   Genes: cgR_1464 or MetaCyc_GJBE_1531_MONOMER
   KEGG R01086